Cardiolipin Biosynthesis CL(13:0/13:0/i-17:0/25:0) (SMP0225427)

Organism: Homo sapiens
Category: Metabolite Pathway / Metabolic

Description
Cardiolipin (CL) is an important component of the inner mitochondrial membrane where it constitutes about 20% of the total lipid composition. It is essential for the optimal function of numerous enzymes that are involved in mitochondrial energy metabolism (Wikipedia). Cardiolipin biosynthesis occurs mainly in the mitochondria, but there also exists an alternative synthesis route for CDP-diacylglycerol that takes place in the endoplasmic reticulum. This second route may supplement this pathway. All membrane-localized enzymes are coloured dark green in the image. First, dihydroxyacetone phosphate (or glycerone phosphate) from glycolysis is used by the cytosolic enzyme glycerol-3-phosphate dehydrogenase [NAD(+)] to synthesize sn-glycerol 3-phosphate. Second, the mitochondrial outer membrane enzyme glycerol-3-phosphate acyltransferase esterifies an acyl-group to the sn-1 position of sn-glycerol 3-phosphate to form 1-acyl-sn-glycerol 3-phosphate (lysophosphatidic acid or LPA). Third, the enzyme 1-acyl-sn-glycerol-3-phosphate acyltransferase converts LPA into phosphatidic acid (PA or 1,2-diacyl-sn-glycerol 3-phosphate) by esterifying an acyl-group to the sn-2 position of the glycerol backbone. PA is then transferred to the inner mitochondrial membrane to continue cardiolipin synthesis. Fourth, magnesium-dependent phosphatidate cytidylyltransferase catalyzes the conversion of PA into CDP-diacylglycerol. Fifth, CDP-diacylglycerol--glycerol-3-phosphate 3-phosphatidyltransferase synthesizes phosphatidylglycerophosphate (PGP). Sixth, phosphatidylglycerophosphatase and protein-tyrosine phosphatase dephosphorylates PGP to form phosphatidylglycerol (PG). Last, cardiolipin synthase catalyzes the synthesis of cardiolipin by transferring a phosphatidyl group from a second CDP-diacylglycerol to PG. It requires a divalent metal cation cofactor.

References
PMID 16678169, PMID 21173190, PMID 22409430, PMID 16460752, PMID 24549054, PMID 7772607, PMID 14702039, PMID 17974005